Phenylobacterium-zucineum (paromita98/RECONSTRUCTION-OF-GENOME-SCALE-METABOLIC-MODEL): reductive TCA cycle I
Organism: Phenylobacterium zucineum
29 reactions and 10 genes.

1. (S)-malate:NAD+ oxidoreductase, EC 1.1.1.37
   NAD + L-Malate ⇌ H+ + NADH + Oxaloacetate  (cytosol)
   Genes: NC_011144_1_141459_142436

2. (S)-malate hydro-lyase (fumarate-forming), EC 4.2.1.2
   L-Malate ⇌ H2O + Fumarate  (cytosol)
   Genes: NC_011143_1_83157_81904 or NC_011144_1_864980_863595

3. fumarate reductase, EC 1.3.5.1
   Fumarate + Menaquinol 8 → Succinate + Menaquinone 8  (cytosol)
   Genes: NC_011144_1_209080_210864 or NC_011144_1_210980_211666

4. Succinate:CoA ligase (ADP-forming), EC 6.2.1.5
   ATP + CoA + Succinate ⇌ ADP + Phosphate + Succinyl-CoA  (cytosol)
   Genes: NC_011144_1_146943_148133 and NC_011144_1_148147_149016

5. 2-oxoglutarate synthase, EC 1.2.7.3, 1.2.7.9
   CO2 + H+ + Succinyl-CoA + 2 Reducedferredoxin ⇌ 2-Oxoglutarate + CoA + 2 Oxidizedferredoxin  (cytosol)

6. pyruvate ferredoxin oxidoreductase, EC 1.2.7.1
   CO2 + H+ + Acetyl-CoA + 2 Reducedferredoxin ⇌ Pyruvate + CoA + 2 Oxidizedferredoxin  (cytosol)
   Genes: NC_011143_1_150531_147004

7. Pyruvate:carbon-dioxide ligase (ADP-forming), EC 6.4.1.1
   Pyruvate + ATP + H2CO3 → H+ + ADP + Phosphate + Oxaloacetate  (cytosol)

8. PDH2, EC 1.2.7.1, 1.2.7.2
   Pyruvate + 2 H+ + CoA + FMN → CO2 + Acetyl-CoA + FMNH2  (cytosol)
   Genes: NC_011143_1_150531_147004

9. 2-oxobutanoate:ferredoxin 2-oxidoreductase (CoA-propionylating), EC 1.2.7.1, 1.2.7.2
   CoA + 2-Oxobutyrate + 2 Oxidizedferredoxin → CO2 + H+ + Propionyl-CoA + 2 Reducedferredoxin  (cytosol)
   Genes: NC_011143_1_152182_150575

10. fumarate reductase complex (i.e. FRD, involved in anaerobic respiration, repressed in aerobic respiration), EC 1.3.5.1
   Succinate + Ubiquinone-8 → Fumarate + Ubiquinol-8  (cytosol)
   Genes: NC_011144_1_209080_210864 or NC_011144_1_210980_211666

11. fumarate reductase, EC 1.3.5.1
   Fumarate + 2-Demethylmenaquinol 8 → Succinate + 2-Demethylmenaquinone 8  (cytosol)
   Genes: NC_011144_1_209080_210864 or NC_011144_1_210980_211666

12. Succinic dehydrogenase, EC 1.3.5.1
   Succinate + Ubiquinone-6 → Fumarate + Ubiquinol-6  (cytosol)
   Genes: NC_011144_1_209080_210864 or NC_011144_1_210980_211666

13. succinate dehydrogenase (menaquinol 7:0 proton), EC 1.3.5.1
   Fumarate [cytosol] + mql7 [extracellular space] ⇌ Succinate [cytosol] + Menaquinone 7 [extracellular space]
   Genes: NC_011144_1_209080_210864 or NC_011144_1_210980_211666

14. succinate dehydrogenase (methylmenaquinol 7: 0proton), EC 1.3.5.1
   Fumarate [cytosol] + methymenaquinol 7 [extracellular space] → Succinate [cytosol] + methylmenaquinone 7 [extracellular space]
   Genes: NC_011144_1_209080_210864 or NC_011144_1_210980_211666

15. citrate hydroxymutase, EC 4.2.1.3, 4.2.1.4
   Citrate ⇌ Isocitrate  (cytosol)

16. Isocitrate:NADP+ oxidoreductase (decarboxylating), EC 1.1.1.42
   NADP + Isocitrate → CO2 + 2-Oxoglutarate + NADPH  (cytosol)
   Genes: NC_011144_1_1098777_1097584

17. Isocitrate:NADP+ oxidoreductase (decarboxylating), EC 1.1.1.42
   NADP + Isocitrate ⇌ H+ + NADPH + Oxalosuccinate  (cytosol)
   Genes: NC_011144_1_1098777_1097584

18. oxalosuccinate carboxy-lyase (2-oxoglutarate-forming), EC 1.1.1.42
   H+ + Oxalosuccinate → CO2 + 2-Oxoglutarate  (cytosol)
   Genes: NC_011144_1_1098777_1097584

19. Isocitrate:NADP+ oxidoreductase, EC 1.1.1.42
   NADP + D-threo-Isocitric acid ⇌ H+ + NADPH + Oxalosuccinate  (cytosol)
   Genes: NC_011144_1_1098777_1097584

20. Isocitrate:NADP+ oxidoreductase, EC 1.1.1.42
   NADP + D-erythro-Isocitric acid ⇌ H+ + NADPH + Oxalosuccinate  (cytosol)
   Genes: NC_011144_1_1098777_1097584

21. isocitrate hydro-lyase (cis-aconitate-forming), EC 4.2.1.3, 4.2.1.4
   Isocitrate ⇌ H2O + cis-Aconitate  (cytosol)

22. citrate hydro-lyase (cis-aconitate-forming), EC 4.2.1.3, 4.2.1.4
   Citrate ⇌ H2O + cis-Aconitate  (cytosol)

23. isocitrate hydro-lyase (cis-aconitate-forming), EC 4.2.1.3, 4.2.1.4
   D-threo-Isocitric acid ⇌ H2O + cis-Aconitate  (cytosol)

24. isocitrate hydro-lyase (cis-aconitate-forming), EC 4.2.1.3, 4.2.1.4
   D-erythro-Isocitric acid ⇌ H2O + cis-Aconitate  (cytosol)

25. Itaconate:CoA ligase (ADP-forming), EC 6.2.1.5
   H+ + ATP + CoA + Itaconate ⇌ ADP + Phosphate + Itaconyl-CoA  (cytosol)
   Genes: NC_011144_1_146943_148133 and NC_011144_1_148147_149016

26. citrate hydroxymutase, EC 4.2.1.3, 4.2.1.4
   Citrate ⇌ D-threo-Isocitric acid  (cytosol)

27. Isocitrate:NADP+ oxidoreductase (decarboxylating), EC 1.1.1.42
   NADP + D-threo-Isocitric acid → CO2 + 2-Oxoglutarate + NADPH  (cytosol)
   Genes: NC_011144_1_1098777_1097584

28. citrate hydroxymutase, EC 4.2.1.3, 4.2.1.4
   Citrate ⇌ D-erythro-Isocitric acid  (cytosol)

29. Isocitrate:NADP+ oxidoreductase (decarboxylating), EC 1.1.1.42
   NADP + D-erythro-Isocitric acid → CO2 + 2-Oxoglutarate + NADPH  (cytosol)
   Genes: NC_011144_1_1098777_1097584